mevalonate pathway II (archaea) in an organism or community that the file does not name
Subsystem of C_symbiosum (DriesClose/Validation-PaRMMoSaHN), a genome-scale metabolic model of an organism or community that the file does not name. It holds 6 reactions and 6 genes.

- 2 Acetyl-CoA ⇌ CoA + Acetoacetyl-CoA in the cytosol. Acetyl-CoA:acetyl-CoA C-acetyltransferase (EC 2.3.1.16, 2.3.1.9), encoded by NOEMGP_10645 or NOEMGP_14215 or NOEMGP_15040.
- Isopentenyldiphosphate ⇌ DMAPP in the cytosol. Isopentenyl-diphosphate delta3-delta2-isomerase (EC 5.3.3.2), no gene assigned.
- Acetyl-CoA + Butyryl-CoA ⇌ CoA + 3-Oxohexanoyl-CoA in the cytosol. butanoyl-CoA:acetyl-CoA C-butanoyltransferase (EC 2.3.1.9, 2.3.1.16), encoded by NOEMGP_10645 or NOEMGP_14215 or NOEMGP_15040.
- ATP + Mevalonic acid → H+ + ADP + 5-phosphomevalonate in the cytosol. ATP:(R)-mevalonate 5-phosphotransferase (EC 2.7.1.36), encoded by NOEMGP_03920 or NOEMGP_16855.
- ATP + 5-phosphomevalonate → Phosphate + CO2 + ADP + Isopentenyl phosphate in the cytosol. phosphomevalonate decarboxylase (EC 4.1.1.99), encoded by NOEMGP_10000.
- Isopentenyl phosphate ⇌ DMAP in the cytosol. Isopentenyl phosphate isomerase (EC 5.3.3.2), no gene assigned.